Path2Models BMID000000140297: Retinol metabolism
Organism: Oligotropha carboxidovorans (strain ATCC 49405 / DSM 1227 / OM5)
2 reactions and 3 genes.
The model assigns no subsystems; reactions are grouped by the KEGG pathway of their KEGG reaction, so a group may be only a fragment of its pathway. Arrows are two-way because the pipeline did not curate directions.

reaction | equation | compartment | EC | gene rule | PMID
retinol:NAD+ oxidoreductase | H(+) + NADH(2-) + retinal <=> all-trans-retinol + NAD(+) | intracellular | 1.1.1.1, 1.1.1.105 | OCAR_5733 or OCAR_6826 or OCAR_6856 | -
retinol: NADP+ oxidoreductase | H(+) + retinal + NADPH <=> all-trans-retinol + NADP(+) | intracellular | 1.1.1.-, 1.1.1.105, 1.1.1.300 | OCAR_5733 or OCAR_6826 or OCAR_6856 | -